GCA_023347275.1 (dienerlab/2026_strain_course): gluconeogenesis I
Organism: an organism or community that the file does not name
24 reactions and 15 genes.

reaction | equation | compartment | EC | gene rule | PMID
(S)-malate:NAD+ oxidoreductase (decarboxylating) | NAD + L-Malate → CO2 + Pyruvate + NADH | cytosol | 1.1.1.38 | CP094468_1_348 | -
ATP:pyruvate,water phosphotransferase | H2O + Pyruvate + ATP → Phosphate + 3 H+ + AMP + Phosphoenolpyruvate | cytosol | 2.7.9.2 | - | -
ATP:oxaloacetate carboxy-lyase (transphosphorylating;phosphoenolpyruvate-forming) | ATP + Oxaloacetate ⇌ CO2 + ADP + Phosphoenolpyruvate | cytosol | 4.1.1.49 | CP094468_1_2524 | -
2-phospho-D-glycerate hydro-lyase (phosphoenolpyruvate-forming) | 2-Phospho-D-glycerate ⇌ H2O + Phosphoenolpyruvate | cytosol | 4.2.1.11 | CP094468_1_480 | -
(S)-Malate:NADP+ oxidoreductase(oxaloacetate-decarboxylating) | NADP + L-Malate → CO2 + Pyruvate + NADPH | cytosol | 1.1.1.40 | CP094468_1_348 | -
(S)-malate:NAD+ oxidoreductase | NAD + L-Malate ⇌ H+ + NADH + Oxaloacetate | cytosol | 1.1.1.37 | - | -
oxaloacetate carboxy-lyase (pyruvate-forming) | H+ + Oxaloacetate → CO2 + Pyruvate | cytosol | 4.1.1.112 | CP094468_1_1340 or CP094468_1_1412 or CP094468_1_1462 or CP094468_1_348 | -
D-Fructose-1,6-bisphosphate 1-phosphohydrolase | H2O + D-fructose-1,6-bisphosphate → Phosphate + D-fructose-6-phosphate | cytosol | 3.1.3.11 | CP094468_1_1467 | -
D-glucose-6-phosphate aldose-ketose-isomerase | D-glucose-6-phosphate ⇌ D-fructose-6-phosphate | cytosol | 5.3.1.9 | CP094468_1_300 or CP094468_1_928 | -
beta-D-Glucose 6-phosphate ketol-isomerase | beta-D-Glucose 6-phosphate ⇌ D-fructose-6-phosphate | cytosol | 5.3.1.9 | CP094468_1_300 or CP094468_1_928 | -
D-fructose-1,6-bisphosphate D-glyceraldehyde-3-phosphate-lyase (glycerone-phosphate-forming) | D-fructose-1,6-bisphosphate ⇌ Glycerone-phosphate + Glyceraldehyde3-phosphate | cytosol | 4.1.2.13 | CP094468_1_2177 or CP094468_1_716 | -
D-glyceraldehyde-3-phosphate aldose-ketose-isomerase | Glyceraldehyde3-phosphate ⇌ Glycerone-phosphate | cytosol | 5.3.1.1 | CP094468_1_922 | -
Sedoheptulose 1,7-bisphosphate D-glyceraldehyde-3-phosphate-lyase | Sedoheptulose 1,7-bisphosphate ⇌ Glycerone-phosphate + D-Erythrose4-phosphate | cytosol | 4.1.2.13 | CP094468_1_2177 or CP094468_1_716 | -
D-Fructose 1-phosphate D-glyceraldehyde-3-phosphate-lyase | D-fructose-1-phosphate ⇌ Glycerone-phosphate + D-Glyceraldehyde | cytosol | 4.1.2.13 | CP094468_1_2177 or CP094468_1_716 | -
beta-D-fructose-1,6-bisphosphate D-glyceraldehyde-3-phosphate-lyase (glycerone-phosphate-forming) | 1,6-di-O-phosphonato-beta-D-fructofuranose ⇌ Glycerone-phosphate + Glyceraldehyde3-phosphate | cytosol | 4.1.2.13 | CP094468_1_2177 or CP094468_1_716 | -
D-Glyceraldehyde-3-phosphate:NAD+ oxidoreductase(phosphorylating) | Phosphate + NAD + Glyceraldehyde3-phosphate ⇌ H+ + NADH + 1,3-Bisphospho-D-glycerate | cytosol | 1.2.1.12 | CP094468_1_919 | -
ATP:3-phospho-D-glycerate 1-phosphotransferase | ATP + 3-Phosphoglycerate ⇌ ADP + 1,3-Bisphospho-D-glycerate | cytosol | 2.7.2.3 | CP094468_1_921 | -
2-Phospho-D-glycerate 2,3-phosphomutase | 2-Phospho-D-glycerate ⇌ 3-Phosphoglycerate | cytosol | 5.4.2.12 | CP094468_1_923 | -
alpha-D-Glucose 6-phosphate ketol-isomerase | D-glucose-6-phosphate ⇌ beta-D-Glucose 6-phosphate | cytosol | 5.3.1.9 | CP094468_1_300 or CP094468_1_928 | -
3-(3,5-Diiodo-4-hydroxyphenyl)lactate:NAD+ oxidoreductase | NAD + 3-(3,5-Diiodo-4-hydroxyphenyl)lactate ⇌ H+ + NADH + 3,5-Diiodo-4-hydroxyphenylpyruvate | cytosol | 1.1.1.37 | - | -
3-Phospho-D-erythronate hydro-lyase | 3-Phospho-D-erythronate ⇌ H2O + Phosphoenol-4-deoxy-3-tetrulosonate | cytosol | 4.2.1.11 | CP094468_1_480 | -
alpha-D-Glucose 6-phosphate ketol-isomerase | 6-O-phosphonato-alpha-D-glucopyranose ⇌ 6-O-phosphonato-beta-D-fructofuranose | cytosol | 5.3.1.9 | CP094468_1_300 or CP094468_1_928 | -
beta-D-Fructose 1,6-bisphosphate 1-phosphohydrolase | H2O + 1,6-di-O-phosphonato-beta-D-fructofuranose → Phosphate + 6-O-phosphonato-beta-D-fructofuranose | cytosol | 3.1.3.11 | CP094468_1_1467 | -
Fructose-bisphosphatase | H2O + 1,6-di-O-phosphonato-beta-D-fructofuranose → Phosphate + D-fructose-6-phosphate | cytosol | 3.1.3.11 | CP094468_1_1467 | -

Genes: CP094468_1_348, CP094468_1_1340, CP094468_1_1412, CP094468_1_1462, CP094468_1_2524, CP094468_1_480, CP094468_1_1467, CP094468_1_300, CP094468_1_928, CP094468_1_922, CP094468_1_919, CP094468_1_2177, CP094468_1_716, CP094468_1_921, CP094468_1_923